1946064.0 (lanl/friendlyNets): Sulfur metabolism
Organism: Atopobium sp. UBA1382
4 reactions and 3 genes.
The model file names no subsystems; reactions are grouped by the subsystem or pathway that their identifiers have in BiGG, VMH, KEGG or MetaCyc, so a group may be only a fragment of its pathway.

- FADH2 + APS => FAD + AMP + 2 H+ + Sulfite in the cytosol. AMP,sulfite:acceptor oxidoreductase (adenosine-5'-phosphosulfate-forming) (EC 1.8.99.2), encoded by QUC02852.1 and QUC02851.1.
- H2O + O2 + Sulfite => H2O2 + Sulfate + H+ in the cytosol. Sulfite:oxygen oxidoreductase (EC 1.8.3.1), no gene assigned.
- 3-phosphoadenylylsulfate + trdrd => Adenosine 3-5-bisphosphate + H+ + Sulfite + trdox in the cytosol. adenosine 3',5'-bisphosphate,sulfite:oxidized-thioredoxin oxidoreductase (3'-phosphoadenosine-5'-phosphosulfate -forming) (EC 1.8.4.8), encoded by QUC04110.1.
- 3 H2O + 3 NADP + H2S => 3 NADPH + 3 H+ + Sulfite in the cytosol. hydrogen-sulfide:NADP+ oxidoreductase (EC 1.8.1.2, 1.8.2.2), no gene assigned.